One subsystem of ReBMPyr (HelgeMonsson/MasterThesis), a genome-scale metabolic model of Escherichia coli str. K-12 substr. MG1655: 16 reactions and 16 genes.
The model file names no subsystems; reactions are grouped by the subsystem or pathway that their identifiers have in BiGG, VMH, KEGG or MetaCyc, so a group may be only a fragment of its pathway.

reaction | equation | compartment | EC | gene rule | PMID
Dihydroxy-acid dehydratase (2,3-dihydroxy-3-methylbutanoate) | (R)-2,3-Dihydroxy-3-methylbutanoate → 3-Methyl-2-oxobutanoate + H2O | cytosol | 4.2.1.9 | ilvD [b3771] | -
2-isopropylmalate synthase | 3-Methyl-2-oxobutanoate + Acetyl-CoA + H2O → 3-Carboxy-3-hydroxy-4-methylpentanoate + Coenzyme A + H+ | cytosol | 2.3.3.13 | leuA [b0074] | -
2-isopropylmalate hydratase | 2-Isopropylmaleate + H2O ⇌ 3-Carboxy-3-hydroxy-4-methylpentanoate | cytosol | 4.2.1.33 | leuD [b0071] and leuC [b0072] | -
Valine transaminase | 2-Oxoglutarate + L-Valine ⇌ 3-Methyl-2-oxobutanoate + L-Glutamate | cytosol | 2.6.1.42, 2.6.1.6 | ilvE [b3770] | -
Valine-pyruvate aminotransferase | 3-Methyl-2-oxobutanoate + L-Alanine ⇌ Pyruvate + L-Valine | cytosol | 2.6.1.66 | avtA [b3572] | -
2-aceto-2-hydroxybutanoate synthase | 2-Oxobutanoate + H+ + Pyruvate → (S)-2-Aceto-2-hydroxybutanoate + CO2 | cytosol | 2.2.1.6 | (ilvN [b3670] and ilvB [b3671]) or (ilvI [b0077] and ilvH [b0078]) | -
Ketol-acid reductoisomerase (2-Acetolactate) | (S)-2-Aceto-2-hydroxybutanoate + H+ + Nicotinamide adenine dinucleotide phosphate - reduced ⇌ (R)-2,3-Dihydroxy-3-methylpentanoate + Nicotinamide adenine dinucleotide phosphate | cytosol | 1.1.1.86 | ilvC [b3774] | -
Dihydroxy-acid dehydratase (2,3-dihydroxy-3-methylpentanoate) | (R)-2,3-Dihydroxy-3-methylpentanoate → (S)-3-Methyl-2-oxopentanoate + H2O | cytosol | 4.2.1.9 | ilvD [b3771] | -
Isoleucine transaminase | 2-Oxoglutarate + L-Isoleucine ⇌ (S)-3-Methyl-2-oxopentanoate + L-Glutamate | cytosol | 2.6.1.42 | ilvE [b3770] | -
Leucine transaminase (irreversible) | 4-Methyl-2-oxopentanoate + L-Glutamate → 2-Oxoglutarate + L-Leucine | cytosol | 2.6.1.42, 2.6.1.6, 2.6.1.67 | ilvE [b3770] or tyrB [b4054] | -
Acetolactate synthase | H+ + 2 Pyruvate → (S)-2-Acetolactate + CO2 | cytosol | 2.2.1.6 | (ilvI [b0077] and ilvH [b0078]) or (ilvN [b3670] and ilvB [b3671]) | -
Ketol-acid reductoisomerase (2,3-dihydroxy-3-methylbutanoate) | (R)-2,3-Dihydroxy-3-methylbutanoate + Nicotinamide adenine dinucleotide phosphate ⇌ (S)-2-Acetolactate + H+ + Nicotinamide adenine dinucleotide phosphate - reduced | cytosol | 1.1.1.383, 1.1.1.86 | ilvC [b3774] | -
3-isopropylmalate dehydrogenase | 3-Carboxy-2-hydroxy-4-methylpentanoate + Nicotinamide adenine dinucleotide → 3-Carboxy-4-methyl-2-oxopentanoate + H+ + Nicotinamide adenine dinucleotide - reduced | cytosol | 1.1.1.85 | leuB [b0073] or dmlA [b1800] | -
2-Oxo-4-methyl-3-carboxypentanoate decarboxylation | 3-Carboxy-4-methyl-2-oxopentanoate + H+ → 4-Methyl-2-oxopentanoate + CO2 | cytosol | 1.1.1.85 | none (spontaneous) | -
3-isopropylmalate dehydratase | 3-Carboxy-2-hydroxy-4-methylpentanoate ⇌ 2-Isopropylmaleate + H2O | cytosol | 4.2.1.33 | leuD [b0071] and leuC [b0072] | -
L-threonine deaminase | L-Threonine → 2-Oxobutanoate + Ammonium | cytosol | 4.3.1.19 | ilvA [b3772] or tdcB [b3117] | -

Genes: ilvN, ilvB, ilvI, ilvH, ilvD, ilvE, leuB, dmlA, leuD, leuC, leuA, ilvC, tyrB, ilvA, tdcB, avtA

Subsystem: Valine, leucine, and isoleucine metabolism